Transport of unknown mechanism in an organism or community that the file does not name
Subsystem of gapfilled (petemeng/metagenomics-best-practices), a genome-scale metabolic model of an organism or community that the file does not name. It holds 3 reactions.
The model file names no subsystems; reactions are grouped by the subsystem or pathway that their identifiers have in BiGG, VMH, KEGG or MetaCyc, so a group may be only a fragment of its pathway.

Boundary reactions, cytosol, both ways: Biotin.

Boundary reactions, cytosol, leaves the system: 4-methylphenol.

Boundary reactions, extracellular space, both ways: Trimethylamine.